# Nitrogen cycle - Phytobacter sp. MRY16-398
KEGG pathway mety01310
Organism: Phytobacter sp. MRY16-398 (Prokaryotes > Bacteria > Enterobacteria > Phytobacter)
Derived from the reference map by orthology, which does not show that the pathway is active here.
Class: Pathway map

Dissimilatory nitrate reduction, nitrate => ammonia (module M00530, complete in this genome):
(1) Nitrate => Nitrite. Nitrite + Acceptor + H2O <=> Nitrate + Reduced acceptor (R00798, EC 1.7.99.-). Catalysed by nitrate reductase / nitrite oxidoreductase, alpha subunit: MRY16398_30990; nitrate reductase / nitrite oxidoreductase, beta subunit: MRY16398_30980; assimilatory nitrate reductase catalytic subunit: MRY16398_31050; nitrate reductase gamma subunit: narI (MRY16398_30960). Alternatively: Nitrate + Hydroquinone <=> Nitrite + Quinone + H2O (R09497, EC 1.7.5.1). Catalysed by nitrate reductase / nitrite oxidoreductase, alpha subunit: MRY16398_30990; nitrate reductase / nitrite oxidoreductase, beta subunit: MRY16398_30980; nitrate reductase gamma subunit: narI.
(2) Nitrite => Ammonia. Ammonia + 3 NAD+ + 2 H2O <=> Nitrite + 3 NADH + 3 H+ (R00787, EC 1.7.1.15, 1.7.1.4). Catalysed by nitrite reductase [NAD(P)H]: MRY16398_31060; nitrite reductase (NADH) large subunit: MRY16398_04200; nitrite reductase (NADH) small subunit: MRY16398_04190.

Further reactions:
- Nitrogen => Ammonia. 16 ATP + Nitrogen + 8 Reduced ferredoxin + 8 H+ + 16 H2O <=> 16 Orthophosphate + 16 ADP + 8 Oxidized ferredoxin + 2 Ammonia + Hydrogen (R05185, EC 1.18.6.1). Catalysed by nitrogenase molybdenum-iron protein alpha chain: nifD (MRY16398_27890); nitrogenase iron protein NifH: nifH (MRY16398_27900); nitrogenase molybdenum-iron protein beta chain: nifK (MRY16398_27880).

Modules complete in this genome:
- Assimilatory nitrate reduction, nitrate => ammonia (M00531)
- Dissimilatory nitrate reduction, nitrate => ammonia (M00530)
- Nitrogen fixation, nitrogen => ammonia (M00175)
